Path2Models BMID000000142251: Thiamine metabolism
Organism: Bifidobacterium bifidum BGN4
9 reactions and 7 genes.
The model assigns no subsystems; reactions are grouped by the KEGG pathway of their KEGG reaction, so a group may be only a fragment of its pathway. Arrows are two-way because the pipeline did not curate directions.

- Thiamin triphosphate + ADP ⇌ ATP + Thiamine diphosphate in the intracellular. ATP:thiamine-diphosphate phosphotransferase (EC 2.7.4.15, 2.7.6.2), encoded by BBB_0571. KEGG R00616.
- H(+) + AMP + Thiamine diphosphate ⇌ ATP + Thiamine in the intracellular. ATP:thiamine diphosphotransferase (EC 2.7.6.2), encoded by BBB_0571. KEGG R00619.
- Thiamin triphosphate + H2O ⇌ H(+) + Thiamine diphosphate + phosphate in the intracellular. Thiamin-triphosphate phosphohydrolase (EC 3.6.1.28), encoded by BBB_0571. KEGG R00618.
- L-cysteine zwitterion + [Enzyme]-cysteine ⇌ L-alanine zwitterion + [Enzyme]-S-sulfanylcysteine in the intracellular. L-cysteine:[ThiI] sulfurtransferase (EC 2.8.1.7), encoded by BBB_0586 or BBB_0819. KEGG R07460.
- H(+) + ADP + 4-methyl-5-(2-phosphonatooxyethyl)thiazole(2-) ⇌ ATP + 5-(2-hydroxyethyl)-4-methylthiazole in the intracellular. ATP:4-methyl-5-(2-hydroxyethyl)-thiazole 2-phosphotransferase (EC 2.7.1.50), encoded by BBB_0458. KEGG R04448.
- 2-Methyl-4-amino-5-hydroxymethylpyrimidine diphosphate + ADP ⇌ ATP + 4-amino-2-methyl-5-phosphonatomethylpyrimidine(2-) in the intracellular. ATP:4-amino-2-methyl-5-phosphomethylpyrimidine phosphotransferase (EC 2.7.4.7), encoded by BBB_0454. KEGG R04509.
- H(+) + ADP + 4-amino-2-methyl-5-phosphonatomethylpyrimidine(2-) ⇌ ATP + 4-amino-5-hydroxymethyl-2-methylpyrimidine in the intracellular. ATP:4-amino-5-hydroxymethyl-2-methylpyrimidine 5-phosphotransferase (EC 2.7.1.49), encoded by BBB_0454. KEGG R03471.
- 4-amino-5-hydroxymethyl-2-methylpyrimidine ⇌ 5-amino-1-(5-phosphonato-D-ribosyl)imidazol-3-ium in the intracellular. R03472, encoded by BBB_0457. KEGG R03472.
- H(+) + pyruvate + D-glyceraldehyde 3-phosphate ⇌ CO(2) + 1-deoxy-D-xylulose 5-phosphate(2-) in the intracellular. 1-Deoxy-D-xylulose-5-phosphate pyruvate-lyase (carboxylating) (EC 2.2.1.7), encoded by BBB_1312. KEGG R05636.

Genes: BBB_0571, BBB_0586, BBB_0819, BBB_0457, BBB_0458, BBB_0454, BBB_1312